Cardiolipin Biosynthesis CL(12:0/14:1(11Z)/18:1(11Z)/18:1(9Z)) (SMP0005695, PW006493)

Organism: Saccharomyces cerevisiae
Category: Metabolic

Summary:
The biosynthesis of cardiolipin (CL) begins in the endoplasmic reticulum. Glycerone phosphate interacts with an NADPH resulting in the release of NADP and glycerol 3-phosphate. Glycerol 3-phosphate reacts with glycerol-3-phosphate O-acyltransferase resulting in the release of 1-acyl-sn-glycerol 3-phosphate (lysophosphatidic acid or LysoPA). The resulting compound reacts with an acyl-CoA via lysophosphatidate acyltransferase, resulting in the release of a phosphatidic acid (PA or 1,2-diacyl-sn-glycerol 3-phosphate). Phosphatidic acid is transported to the mitochondrial outer membrane. Once in, it gets transported into the mitochondrial inner membrane. The phosphatidic acid reacts with cytidine triphosphate through a phosphatidate cytidyltransferase resulting in the release of a CDP-diacylglycerol (CDP-DG). The resulting compound reacts with a glycerol 3-phosphate through a CDP-diacylglycerol-glycerol-3-phosphate 3-phosphatidyltransferase resulting in the release of cytidine monophosphate and phosphatidylglycerophosphate (PGP). PGP reacts with phosphatidylglycerophosphatase GEP4 resulting in the release of phosphatidylglycerol (PG). PG reacts with a CDP-DG through a cardiolipin synthase resulting in the release of CL and cytidine monophosphate. Cardiolipin remodelling begins with the removal of an acyl chain to form 1-monolysocardiolipin (1-MLCL) via the lipase Cld1p. This is followed by the enzyme Taz1p transferring an acyl chain from a phospholipid (e.g. phosphatidylcholine) to reform cardiolipin.

Steps:
1. Hydrogen Ion + Glycerone phosphate + NADPH => NADP + Glycerol 3-phosphate
2. (2E)-Hexadecenoyl-CoA + Glycerol 3-phosphate => Coenzyme A + 1-palmitoylglycerol 3-phosphate; catalyst: Glycerol-3-phosphate O-acyltransferase (GPT2, SCT1)
3. Palmityl-CoA + 1-palmitoylglycerol 3-phosphate => Coenzyme A + PA(12:0/14:1(11Z)); catalyst: oleoyl-CoA: lysophosphatidate acyltransferase (LOA1, ALE1, TGL4, SLC1, TGL5)
4. Transport: PA(12:0/14:1(11Z)) [Endoplasmic Reticulum] => PA(12:0/14:1(11Z)) [Mitochondrial Outer Membrane]; transporter: ERMES COMPLEX (MMM1, MDM12, MDM10, MDM34)
5. Transport: PA(12:0/14:1(11Z)) [Mitochondrial Outer Membrane] => PA(12:0/14:1(11Z)) [Inner Membrane]; transporter: Ups1/Mdm35p heterodimer (UPS1, MDM35)
6. PA(12:0/14:1(11Z)) + Cytidine triphosphate + Hydrogen Ion => CDP-DG(12:0/14:1(11Z)) + Pyrophosphate; catalyst: Phosphatidate cytidylyltransferase (CDS1, TAM41); EC 2.7.7.41
7. CDP-DG(12:0/14:1(11Z)) + Glycerol 3-phosphate => Cytidine monophosphate + PGP(16:0/16:0) + Hydrogen Ion; catalyst: CDP-diacylglycerol--glycerol-3-phosphate 3-phosphatidyltransferase (PGS1); EC 2.7.8.5
8. Water + PGP(16:0/16:0) => PG(16:0/16:0) + Phosphate; catalyst: Phosphatidylglycerophosphatase GEP4, mitochondrial (GEP4); EC 3.1.3.27
9. PG(16:0/16:0) + CDP-DG(18:1(11Z)/18:1(9Z)) => Cytidine monophosphate + Hydrogen Ion + CL(12:0/14:1(11Z)/18:1(11Z)/18:1(9Z)); catalyst: Cardiolipin synthase (CMP-forming) (CRD1); EC 2.7.8.41
10. CL(12:0/14:1(11Z)/18:1(11Z)/18:1(9Z)) => CL(12:0/14:1(11Z)/18:1(11Z)/18:1(9Z)) (the change is not specified)
11. CL(12:0/14:1(11Z)/18:1(11Z)/18:1(9Z)) => 1-MLCL(0:0/16:0/16:0/16:0); catalyst: lipase Cldp1 (CENPK1137D_3078)
12. 1-MLCL(0:0/16:0/16:0/16:0) => 2-MLCL(16:0/16:0/16:0/0:0)
13. 2-MLCL(16:0/16:0/16:0/0:0) => 2-MLCL(16:0/16:0/16:0/0:0) (the change is not specified)
14. 2-MLCL(16:0/16:0/16:0/0:0) => CL(12:0/14:1(11Z)/18:1(11Z)/18:1(9Z)); catalyst: transacylase Taz1p (CENPK1137D_1833)

Proteins:
Glycerol-3-phosphate O-acyltransferase 2 (GPT2, P36148); Glycerol-3-phosphate O-acyltransferase 1 (SCT1, P32784); acyl-CoA:lyso-phospholipid acyltransferase (ALE1, Q08548); Probable 1-acyl-sn-glycerol-3-phosphate acyltransferase (SLC1, P33333); Lipase 4 (TGL4, P36165); Lysophosphatidic acid:oleoyl-CoA acyltransferase 1 (LOA1, Q06508); Lipase 5 (TGL5, Q12043); CDP-diacylglycerol--glycerol-3-phosphate 3-phosphatidyltransferase (PGS1, P25578); Phosphatidate cytidylyltransferase, mitochondrial (TAM41, P53230); Phosphatidylglycerophosphatase GEP4, mitochondrial (GEP4, P38812); Protein UPS1, mitochondrial (UPS1, Q05776); Mitochondrial distribution and morphology protein 34 (MDM34, P53083); Phosphatidate cytidylyltransferase (CDS1, P38221); Mitochondrial distribution and morphology protein 35 (MDM35, O60200); Maintenance of mitochondrial morphology protein 1 (MMM1, P41800); Mitochondrial distribution and morphology protein 10 (MDM10, P18409); Mitochondrial distribution and morphology protein 12 (MDM12, Q92328); Cardiolipin synthase (CMP-forming) (CRD1, Q07560); lipase Cldp1 (CENPK1137D_3078, N1P9W4); transacylase Taz1p (CENPK1137D_1833, N1NWI7)

Metabolites:
(2E)-Hexadecenoyl-CoA; 1-MLCL(0:0/16:0/16:0/16:0); 1-palmitoylglycerol 3-phosphate; 2-MLCL(16:0/16:0/16:0/0:0); CDP-DG(12:0/14:1(11Z)); CDP-DG(18:1(11Z)/18:1(9Z)); CL(12:0/14:1(11Z)/18:1(11Z)/18:1(9Z)); Coenzyme A; Cytidine monophosphate; Cytidine triphosphate; Glycerol 3-phosphate; Glycerone phosphate; Hydrogen Ion; NADP; NADPH; PA(12:0/14:1(11Z)); PG(16:0/16:0); PGP(16:0/16:0); Palmityl-CoA; Phosphate; Pyrophosphate; Water